Cell Envelope Biosynthesis, Cellulose Metabolism in an organism or community that the file does not name
Subsystem of 21025 (SBRG/Pseudomonas_putida_GEMs), a genome-scale metabolic model of an organism or community that the file does not name. It holds 3 reactions and 5 genes.
The model file names no subsystems; reactions are grouped by the subsystem or pathway that their identifiers have in BiGG, VMH, KEGG or MetaCyc, so a group may be only a fragment of its pathway.

reaction | equation | compartment | EC | gene rule | PMID
CELLS: cellulose synthase UDP forming | H2O [cytosol] + 4 UDPglucose [cytosol] => Cellulose (n=4 repeating units) [compartment p] + 4 H+ [cytosol] + 4 UDP [cytosol] | several | 2.4.1.12 | 12633_02137 or 12633_02138 or 12633_02140 | -
CELASEpp: Endo 1 4 D glucanase cellolose | Cellulose (n=4 repeating units) + H2O => 2 Cellobiose | compartment p | 3.2.1.4 | bcsZ | -
BGLApp: beta glucosidase periplasmic | Cellobiose + H2O => 2 D-Glucose | compartment p | 3.2.1.21 | PP_1403 | -